A KEGG organism pathway
Organism: Luteimonas yindakuii (Prokaryotes > Bacteria > other Gammaproteobacteria > Luteimonas) (part 2 of 6)
The steps and any description are KEGG's general ones. This genome's genes are matched to them by orthology.

## Reaction sequence 8
5) N-(5'-Phospho-D-1'-ribulosylformimino)-5-amino-1-(5''-phospho-D-ribosyl)-4-imidazolecarboxamide <=> D-erythro-1-(Imidazol-4-yl)glycerol 3-phosphate. N-(5'-Phospho-D-1'-ribulosylformimino)-5-amino-1-(5''-phospho-D-ribosyl)-4-imidazolecarboxamide + L-Glutamine <=> D-erythro-1-(Imidazol-4-yl)glycerol 3-phosphate + 1-(5'-Phosphoribosyl)-5-amino-4-imidazolecarboxamide + L-Glutamate (R04558, EC 4.3.2.10). Catalysed by imidazole glycerol-phosphate synthase subunit HisF: hisF (E5843_08505); imidazole glycerol-phosphate synthase subunit HisH: hisH (E5843_08515).
6) D-erythro-1-(Imidazol-4-yl)glycerol 3-phosphate <=> 3-(Imidazol-4-yl)-2-oxopropyl phosphate. D-erythro-1-(Imidazol-4-yl)glycerol 3-phosphate <=> 3-(Imidazol-4-yl)-2-oxopropyl phosphate + H2O (R03457, EC 4.2.1.19). Catalysed by imidazoleglycerol-phosphate dehydratase / histidinol-phosphatase: hisB (E5843_08520).
7) 3-(Imidazol-4-yl)-2-oxopropyl phosphate <=> L-Histidinol phosphate. L-Histidinol phosphate + 2-Oxoglutarate <=> 3-(Imidazol-4-yl)-2-oxopropyl phosphate + L-Glutamate (R03243, EC 2.6.1.9). Catalysed by histidinol-phosphate aminotransferase: E5843_08525.
8) L-Histidinol phosphate <=> L-Histidinol. L-Histidinol phosphate + H2O <=> L-Histidinol + Orthophosphate (R03013, EC 3.1.3.15). Catalysed by imidazoleglycerol-phosphate dehydratase / histidinol-phosphatase: hisB.
9) L-Histidinol <=> L-Histidinal. L-Histidinol + NAD+ <=> L-Histidinal + NADH + H+ (R03012, EC 1.1.1.23). Catalysed by histidinol dehydrogenase: hisD (E5843_08530).
10) L-Histidinal <=> L-Histidine. L-Histidinal + H2O + NAD+ <=> L-Histidine + NADH + H+ (R01163, EC 1.1.1.23). Catalysed by histidinol dehydrogenase: hisD.

## Reaction sequence 9
1) alpha-D-Glucose <=> alpha-D-Glucose 6-phosphate. ATP + alpha-D-Glucose <=> ADP + alpha-D-Glucose 6-phosphate (R01786, EC 2.7.1.2). Catalysed by glucokinase: glk (E5843_08900).
2) alpha-D-Glucose 6-phosphate <=> D-Fructose 6-phosphate. Reaction R13199 (E5843_09590), as in step 9 of reaction sequence 5.
3) D-Fructose 6-phosphate <=> D-Fructose 1,6-bisphosphate. ATP + D-Fructose 6-phosphate <=> ADP + D-Fructose 1,6-bisphosphate (R00756, EC 2.7.1.11). Catalysed by ATP-dependent phosphofructokinase / diphosphate-dependent phosphofructokinase: E5843_03805.
4) D-Fructose 1,6-bisphosphate <=> Glycerone phosphate + D-Glyceraldehyde 3-phosphate (R01068, EC 4.1.2.13). Catalysed by fructose-bisphosphate aldolase, class I: E5843_00190, E5843_04185.
5) Glycerone phosphate <=> D-Glyceraldehyde 3-phosphate. D-Glyceraldehyde 3-phosphate <=> Glycerone phosphate (R01015, EC 5.3.1.1). Catalysed by triosephosphate isomerase (TIM): E5843_09380.
6) D-Glyceraldehyde 3-phosphate <=> 3-Phospho-D-glyceroyl phosphate. D-Glyceraldehyde 3-phosphate + Orthophosphate + NAD+ <=> 3-Phospho-D-glyceroyl phosphate + NADH + H+ (R01061, EC 1.2.1.12). Catalysed by glyceraldehyde 3-phosphate dehydrogenase (phosphorylating): gap (E5843_04160).
7) 3-Phospho-D-glyceroyl phosphate <=> 3-Phospho-D-glycerate. ATP + 3-Phospho-D-glycerate <=> ADP + 3-Phospho-D-glyceroyl phosphate (R01512, EC 2.7.2.3). Catalysed by phosphoglycerate kinase: E5843_04175.
8) 3-Phospho-D-glycerate <=> 2-Phospho-D-glycerate. 2-Phospho-D-glycerate <=> 3-Phospho-D-glycerate (R01518, EC 5.4.2.12). Catalysed by 2,3-bisphosphoglycerate-independent phosphoglycerate mutase: E5843_01365.
9) 2-Phospho-D-glycerate <=> Phosphoenolpyruvate. 2-Phospho-D-glycerate <=> Phosphoenolpyruvate + H2O (R00658, EC 4.2.1.11). Catalysed by enolase 1/2/3: E5843_05195.
10) Phosphoenolpyruvate <=> Pyruvate. ATP + Pyruvate <=> ADP + Phosphoenolpyruvate (R00200, EC 2.7.1.40). Catalysed by pyruvate kinase: pyk (E5843_04180).

## Reaction sequence 10
1) L-Aspartate <=> 4-Phospho-L-aspartate. ATP + L-Aspartate <=> ADP + 4-Phospho-L-aspartate (R00480, EC 2.7.2.4). Catalysed by bifunctional diaminopimelate decarboxylase / aspartate kinase: E5843_04835.
2) 4-Phospho-L-aspartate <=> L-Aspartate 4-semialdehyde. L-Aspartate 4-semialdehyde + Orthophosphate + NADP+ <=> 4-Phospho-L-aspartate + NADPH + H+ (R02291, EC 1.2.1.11). Catalysed by aspartate-semialdehyde dehydrogenase: E5843_09430.
3) L-Aspartate 4-semialdehyde <=> (2S,4S)-4-Hydroxy-2,3,4,5-tetrahydrodipicolinate. L-Aspartate 4-semialdehyde + Pyruvate <=> (2S,4S)-4-Hydroxy-2,3,4,5-tetrahydrodipicolinate + H2O (R10147, EC 4.3.3.7). Catalysed by 4-hydroxy-tetrahydrodipicolinate synthase: E5843_05940.
4) (2S,4S)-4-Hydroxy-2,3,4,5-tetrahydrodipicolinate <=> 2,3,4,5-Tetrahydrodipicolinate. 2,3,4,5-Tetrahydrodipicolinate + NAD+ + H2O <=> (2S,4S)-4-Hydroxy-2,3,4,5-tetrahydrodipicolinate + NADH + H+ (R04198, EC 1.17.1.8). Catalysed by 4-hydroxy-tetrahydrodipicolinate reductase: E5843_08110. Alternatively: 2,3,4,5-Tetrahydrodipicolinate + NADP+ + H2O <=> (2S,4S)-4-Hydroxy-2,3,4,5-tetrahydrodipicolinate + NADPH + H+ (R04199, EC 1.17.1.8). Catalysed by 4-hydroxy-tetrahydrodipicolinate reductase: E5843_08110.
5) 2,3,4,5-Tetrahydrodipicolinate <=> N-Succinyl-2-L-amino-6-oxoheptanedioate. Succinyl-CoA + 2,3,4,5-Tetrahydrodipicolinate + H2O <=> CoA + N-Succinyl-2-L-amino-6-oxoheptanedioate (R04365, EC 2.3.1.117). Catalysed by 2,3,4,5-tetrahydropyridine-2,6-dicarboxylate N-succinyltransferase: dapD (E5843_06225).
6) N-Succinyl-2-L-amino-6-oxoheptanedioate <=> N-Succinyl-LL-2,6-diaminoheptanedioate. N-Succinyl-LL-2,6-diaminoheptanedioate + 2-Oxoglutarate <=> N-Succinyl-2-L-amino-6-oxoheptanedioate + L-Glutamate (R04475, EC 2.6.1.17). Catalysed by acetylornithine/N-succinyldiaminopimelate aminotransferase: E5843_03855.
7) N-Succinyl-LL-2,6-diaminoheptanedioate <=> LL-2,6-Diaminoheptanedioate. N-Succinyl-LL-2,6-diaminoheptanedioate + H2O <=> Succinate + LL-2,6-Diaminoheptanedioate (R02734, EC 3.5.1.18). Catalysed by succinyl-diaminopimelate desuccinylase: dapE (E5843_06235).
8) LL-2,6-Diaminoheptanedioate <=> meso-2,6-Diaminoheptanedioate (R02735, EC 5.1.1.7). Catalysed by diaminopimelate epimerase: E5843_01995.
9) meso-2,6-Diaminoheptanedioate <=> L-Lysine. meso-2,6-Diaminoheptanedioate <=> L-Lysine + CO2 (R00451, EC 4.1.1.20). Catalysed by bifunctional diaminopimelate decarboxylase / aspartate kinase: E5843_04835.

## Reaction sequence 11
1) GTP <=> 2,5-Diamino-6-(5-phospho-D-ribosylamino)pyrimidin-4(3H)-one. GTP + 4 H2O <=> Formate + 2,5-Diamino-6-(5-phospho-D-ribosylamino)pyrimidin-4(3H)-one + 2 Orthophosphate (R00425, EC 3.5.4.25). Catalysed by 3,4-dihydroxy 2-butanone 4-phosphate synthase / GTP cyclohydrolase II: ribB (E5843_12640).
2) 2,5-Diamino-6-(5-phospho-D-ribosylamino)pyrimidin-4(3H)-one <=> 5-Amino-6-(5'-phosphoribosylamino)uracil. 2,5-Diamino-6-(5-phospho-D-ribosylamino)pyrimidin-4(3H)-one + H2O <=> 5-Amino-6-(5'-phosphoribosylamino)uracil + Ammonia (R03459, EC 3.5.4.26). Catalysed by diaminohydroxyphosphoribosylaminopyrimidine deaminase / 5-amino-6-(5-phosphoribosylamino)uracil reductase: ribD (E5843_12650).
3) 5-Amino-6-(5'-phosphoribosylamino)uracil <=> 5-Amino-6-(5'-phospho-D-ribitylamino)uracil. 5-Amino-6-(5'-phospho-D-ribitylamino)uracil + NADP+ <=> 5-Amino-6-(5'-phosphoribosylamino)uracil + NADPH + H+ (R03458, EC 1.1.1.193). Catalysed by diaminohydroxyphosphoribosylaminopyrimidine deaminase / 5-amino-6-(5-phosphoribosylamino)uracil reductase: ribD.
4) 5-Amino-6-(5'-phospho-D-ribitylamino)uracil <=> 5-Amino-6-(1-D-ribitylamino)uracil. 5-Amino-6-(5'-phospho-D-ribitylamino)uracil + H2O <=> 5-Amino-6-(1-D-ribitylamino)uracil + Orthophosphate (R07280, EC 3.1.3.104). Catalysed by FMN hydrolase / 5-amino-6-(5-phospho-D-ribitylamino)uracil phosphatase: E5843_13035.
5) New starting compound: D-Ribulose 5-phosphate <=> L-3,4-Dihydroxybutan-2-one 4-phosphate. D-Ribulose 5-phosphate <=> L-3,4-Dihydroxybutan-2-one 4-phosphate + Formate (R07281, EC 4.1.99.12). Catalysed by 3,4-dihydroxy 2-butanone 4-phosphate synthase / GTP cyclohydrolase II: ribB.
6) 5-Amino-6-(1-D-ribitylamino)uracil + L-3,4-Dihydroxybutan-2-one 4-phosphate <=> 6,7-Dimethyl-8-(D-ribityl)lumazine. 5-Amino-6-(1-D-ribitylamino)uracil + L-3,4-Dihydroxybutan-2-one 4-phosphate <=> 6,7-Dimethyl-8-(D-ribityl)lumazine + 2 H2O + Orthophosphate (R04457, EC 2.5.1.78). Catalysed by 6,7-dimethyl-8-ribityllumazine synthase: E5843_12635.
7) 6,7-Dimethyl-8-(D-ribityl)lumazine <=> Riboflavin. 2 6,7-Dimethyl-8-(D-ribityl)lumazine <=> Riboflavin + 5-Amino-6-(1-D-ribitylamino)uracil (R00066, EC 2.5.1.9). Catalysed by riboflavin synthase: E5843_12645.
8) Riboflavin <=> FMN. ATP + Riboflavin <=> ADP + FMN (R00549, EC 2.7.1.26). Catalysed by riboflavin kinase / FMN adenylyltransferase: E5843_05475.
9) FMN <=> FAD. ATP + FMN <=> Diphosphate + FAD (R00161, EC 2.7.7.2). Catalysed by riboflavin kinase / FMN adenylyltransferase: E5843_05475.

## Reaction sequence 12 (genes listed for only part of it)
1) L-Methionine <=> S-Adenosyl-L-methionine. Orthophosphate + Diphosphate + S-Adenosyl-L-methionine <=> ATP + L-Methionine + H2O (R00177, EC 2.5.1.6). Catalysed by S-adenosylmethionine synthetase: E5843_03700.
2) S-Adenosyl-L-methionine <=> S-Adenosylmethioninamine. S-Adenosyl-L-methionine + H+ <=> S-Adenosylmethioninamine + CO2 (R00178, EC 4.1.1.50). Catalysed by S-adenosylmethionine decarboxylase: speD (E5843_03380).
3) S-Adenosylmethioninamine <=> 5'-Methylthioadenosine. S-Adenosylmethioninamine + Putrescine <=> 5'-Methylthioadenosine + Spermidine (R01920, EC 2.5.1.16). Catalysed by spermidine synthase: speE (E5843_01265), E5843_08460.
4) 5'-Methylthioadenosine <=> 5-Methylthio-D-ribose. Reaction R01401. No gene is listed for this step.
5) 5-Methylthio-D-ribose <=> S-Methyl-5-thio-D-ribose 1-phosphate. Reaction R04143. No gene is listed for this step.
  Alternative to steps 4-5: 5'-Methylthioadenosine <=> S-Methyl-5-thio-D-ribose 1-phosphate. 5'-Methylthioadenosine + Orthophosphate <=> Adenine + S-Methyl-5-thio-D-ribose 1-phosphate (R01402, EC 2.4.2.28). Catalysed by purine-nucleoside/S-methyl-5'-thioadenosine phosphorylase / adenosine deaminase: pgeF (E5843_12360).
6) S-Methyl-5-thio-D-ribose 1-phosphate <=> S-Methyl-5-thio-D-ribulose 1-phosphate (R04420, EC 5.3.1.23). Catalysed by methylthioribose-1-phosphate isomerase: mtnA (E5843_06575).
7) S-Methyl-5-thio-D-ribulose 1-phosphate <=> 2,3-Diketo-5-methylthiopentyl-1-phosphate. S-Methyl-5-thio-D-ribulose 1-phosphate <=> 2,3-Diketo-5-methylthiopentyl-1-phosphate + H2O (R07392, EC 4.2.1.109). Catalysed by methylthioribulose-1-phosphate dehydratase: E5843_07180.
8) 2,3-Diketo-5-methylthiopentyl-1-phosphate <=> 2-Hydroxy-3-keto-5-methylthiopentenyl-1-phosphate. Reaction R07393. No gene is listed for this step.
9) 2-Hydroxy-3-keto-5-methylthiopentenyl-1-phosphate <=> 1,2-Dihydroxy-5-(methylthio)pent-1-en-3-one. Reaction R07394. No gene is listed for this step.
  Alternative to steps 8-9: 2,3-Diketo-5-methylthiopentyl-1-phosphate <=> 1,2-Dihydroxy-5-(methylthio)pent-1-en-3-one. 2,3-Diketo-5-methylthiopentyl-1-phosphate + H2O <=> 1,2-Dihydroxy-5-(methylthio)pent-1-en-3-one + Orthophosphate (R07395, EC 3.1.3.77). Catalysed by enolase-phosphatase E1: mtnC (E5843_07170).
10) 1,2-Dihydroxy-5-(methylthio)pent-1-en-3-one <=> 4-Methylthio-2-oxobutanoic acid. 1,2-Dihydroxy-5-(methylthio)pent-1-en-3-one + Oxygen <=> 4-Methylthio-2-oxobutanoic acid + Formate (R07364, EC 1.13.11.54). Catalysed by 1,2-dihydroxy-3-keto-5-methylthiopentene dioxygenase: E5843_07175.
11) 4-Methylthio-2-oxobutanoic acid <=> L-Methionine. 4-Methylthio-2-oxobutanoic acid + L-Glutamate <=> L-Methionine + 2-Oxoglutarate (R07396, EC 2.6.1.57). Catalysed by aromatic-amino-acid transaminase: E5843_00525.

## Reaction sequence 13
1) Oxaloacetate <=> Phosphoenolpyruvate. GTP + Oxaloacetate <=> GDP + Phosphoenolpyruvate + CO2 (R00431, EC 4.1.1.32). Catalysed by phosphoenolpyruvate carboxykinase (GTP): E5843_04300. Alternatively: ITP + Oxaloacetate <=> IDP + Phosphoenolpyruvate + CO2 (R00726, EC 4.1.1.32). Catalysed by phosphoenolpyruvate carboxykinase (GTP): E5843_04300.
2) Phosphoenolpyruvate <=> 2-Phospho-D-glycerate. Reaction R00658 (E5843_05195), as in step 9 of reaction sequence 9.
3) 2-Phospho-D-glycerate <=> 3-Phospho-D-glycerate. Reaction R01518 (E5843_01365), as in step 8 of reaction sequence 9.
4) 3-Phospho-D-glycerate <=> 3-Phospho-D-glyceroyl phosphate. Reaction R01512 (E5843_04175), as in step 7 of reaction sequence 9.
5) 3-Phospho-D-glyceroyl phosphate <=> D-Glyceraldehyde 3-phosphate. Reaction R01061 (gap), as in step 6 of reaction sequence 9.
6) D-Glyceraldehyde 3-phosphate <=> Glycerone phosphate. Reaction R01015 (E5843_09380), as in step 5 of reaction sequence 9.
7) Glycerone phosphate + D-Glyceraldehyde 3-phosphate <=> D-Fructose 1,6-bisphosphate. Reaction R01068 (E5843_00190, E5843_04185), as in step 4 of reaction sequence 9.
8) D-Fructose 1,6-bisphosphate <=> D-Fructose 6-phosphate. D-Fructose 1,6-bisphosphate + H2O <=> D-Fructose 6-phosphate + Orthophosphate (R00762, EC 3.1.3.11). Catalysed by fructose-1,6-bisphosphatase I: E5843_00505.

## Reaction sequence 14
1) L-Glutamate <=> N-Acetyl-L-glutamate. Acetyl-CoA + L-Glutamate <=> CoA + N-Acetyl-L-glutamate (R00259, EC 2.3.1.1). Catalysed by bifunctional N-acetylglutamate synthase/kinase: E5843_08610.
2) N-Acetyl-L-glutamate <=> N-Acetyl-L-glutamate 5-phosphate. ATP + N-Acetyl-L-glutamate <=> ADP + N-Acetyl-L-glutamate 5-phosphate (R02649, EC 2.7.2.8). Catalysed by bifunctional N-acetylglutamate synthase/kinase: E5843_08610.
3) N-Acetyl-L-glutamate 5-phosphate <=> N-Acetyl-L-glutamate 5-semialdehyde. N-Acetyl-L-glutamate 5-semialdehyde + Orthophosphate + NADP+ <=> N-Acetyl-L-glutamate 5-phosphate + NADPH + H+ (R03443, EC 1.2.1.38). Catalysed by N-acetyl-gamma-glutamyl-phosphate reductase: E5843_08605.
4) N-Acetyl-L-glutamate 5-semialdehyde <=> N-Acetylornithine. N-Acetylornithine + 2-Oxoglutarate <=> N-Acetyl-L-glutamate 5-semialdehyde + L-Glutamate (R02283, EC 2.6.1.11). Catalysed by acetylornithine/N-succinyldiaminopimelate aminotransferase: E5843_03855.
5) N-Acetylornithine + Carbamoyl phosphate <=> N-Acetyl-L-citrulline. Carbamoyl phosphate + N-Acetylornithine <=> Orthophosphate + N-Acetyl-L-citrulline (R07245, EC 2.1.3.9). Catalysed by N-acetylornithine carbamoyltransferase: E5843_08625.
6) N-Acetyl-L-citrulline <=> L-Citrulline. N-Acetyl-L-citrulline + H2O <=> Acetate + L-Citrulline (R09107, EC 3.5.1.16). Catalysed by acetylornithine deacetylase: E5843_08615.
7) L-Citrulline + L-Aspartate <=> N-(L-Arginino)succinate. ATP + L-Citrulline + L-Aspartate <=> AMP + Diphosphate + N-(L-Arginino)succinate (R01954, EC 6.3.4.5). Catalysed by argininosuccinate synthase: E5843_08620.
8) N-(L-Arginino)succinate <=> L-Arginine + Fumarate. N-(L-Arginino)succinate <=> Fumarate + L-Arginine (R01086, EC 4.3.2.1). Catalysed by argininosuccinate lyase: argH (E5843_08600).

## Reaction sequence 15
1) GTP <=> Formamidopyrimidine nucleoside triphosphate. Reaction R00428 (folE, E5843_08675), as in step 1 of reaction sequence 4.
2) Formamidopyrimidine nucleoside triphosphate <=> 2,5-Diaminopyrimidine nucleoside triphosphate. Reaction R05046 (folE, E5843_08675), as in step 2 of reaction sequence 4.
3) 2,5-Diaminopyrimidine nucleoside triphosphate <=> 2,5-Diamino-6-(5'-triphosphoryl-3',4'-trihydroxy-2'-oxopentyl)-amino-4-oxopyrimidine. Reaction R05048 (folE, E5843_08675), as in step 3 of reaction sequence 4.
4) 2,5-Diamino-6-(5'-triphosphoryl-3',4'-trihydroxy-2'-oxopentyl)-amino-4-oxopyrimidine <=> 7,8-Dihydroneopterin 3'-triphosphate. Reaction R04639 (folE, E5843_08675), as in step 4 of reaction sequence 4.
5) 7,8-Dihydroneopterin 3'-triphosphate <=> 6-Carboxy-5,6,7,8-tetrahydropterin. 7,8-Dihydroneopterin 3'-triphosphate + H2O <=> 6-Carboxy-5,6,7,8-tetrahydropterin + Acetaldehyde + Triphosphate (R09959, EC 4.1.2.50). Catalysed by 6-pyruvoyltetrahydropterin/6-carboxytetrahydropterin synthase: queD (E5843_02735).
6) 6-Carboxy-5,6,7,8-tetrahydropterin <=> 7-Carboxy-7-carbaguanine. 6-Carboxy-5,6,7,8-tetrahydropterin <=> 7-Carboxy-7-carbaguanine + Ammonia (R10002, EC 4.3.99.3). Catalysed by 7-carboxy-7-deazaguanine synthase: queE (E5843_12220).
7) 7-Carboxy-7-carbaguanine <=> 7-Cyano-7-carbaguanine. 2 ATP + Ammonia + 7-Carboxy-7-carbaguanine <=> 2 AMP + 2 Diphosphate + 7-Cyano-7-carbaguanine (R09978, EC 6.3.4.20). Catalysed by 7-cyano-7-deazaguanine synthase: queC (E5843_12215).
8) 7-Cyano-7-carbaguanine <=> 7-Aminomethyl-7-carbaguanine. 7-Aminomethyl-7-carbaguanine + 2 NADP+ <=> 7-Cyano-7-carbaguanine + 2 NADPH + 2 H+ (R07605, EC 1.7.1.13). Catalysed by 7-cyano-7-deazaguanine reductase: queF (E5843_00230).

## Reaction sequence 16
1) Oxaloacetate + Propanoyl-CoA <=> 2-Methylcitrate. 2-Methylcitrate + CoA <=> Propanoyl-CoA + Oxaloacetate + H2O (R00931, EC 2.3.3.5). Catalysed by 2-methylcitrate synthase: prpC.
2) 2-Methylcitrate <=> 2-Methyl-trans-aconitate. 2-Methylcitrate <=> 2-Methyl-trans-aconitate + H2O (R11263, EC 4.2.1.117). Catalysed by 2-methylcitrate dehydratase (2-methyl-trans-aconitate forming): acnD (E5843_02740).
3) 2-Methyl-trans-aconitate <=> (Z)-But-2-ene-1,2,3-tricarboxylate (R11264, EC 5.3.3.-). Catalysed by 2-methylaconitate isomerase: prpF (E5843_02750).
4) (Z)-But-2-ene-1,2,3-tricarboxylate <=> (2S,3R)-3-Hydroxybutane-1,2,3-tricarboxylate. (2S,3R)-3-Hydroxybutane-1,2,3-tricarboxylate <=> (Z)-But-2-ene-1,2,3-tricarboxylate + H2O (R04425, EC 4.2.1.99). Catalysed by aconitate hydratase 2 / 2-methylisocitrate dehydratase: acnB; aconitate hydratase A / 2-methylisocitrate dehydratase: acnA.
5) (2S,3R)-3-Hydroxybutane-1,2,3-tricarboxylate <=> Succinate. (2S,3R)-3-Hydroxybutane-1,2,3-tricarboxylate <=> Pyruvate + Succinate (R00409, EC 4.1.3.30). Catalysed by methylisocitrate lyase: prpB (E5843_11240).
6) Succinate <=> Fumarate. Reaction R02164 (E5843_10175, E5843_10170, sdhC, sdhD), as in step 8 of reaction sequence 3.
7) Fumarate <=> (S)-Malate. Reaction R01082 (E5843_08885, E5843_08385), as in step 9 of reaction sequence 3.
8) (S)-Malate <=> Oxaloacetate. Reaction R00342 (E5843_11255), as in step 10 of reaction sequence 3.

## Reaction sequence 17
1) Phosphoenolpyruvate + D-Erythrose 4-phosphate <=> 2-Dehydro-3-deoxy-D-arabino-heptonate 7-phosphate. Phosphoenolpyruvate + D-Erythrose 4-phosphate + H2O <=> 2-Dehydro-3-deoxy-D-arabino-heptonate 7-phosphate + Orthophosphate (R01826, EC 2.5.1.54). Catalysed by 3-deoxy-7-phosphoheptulonate synthase: E5843_11285.
2) 2-Dehydro-3-deoxy-D-arabino-heptonate 7-phosphate <=> 3-Dehydroquinate. 2-Dehydro-3-deoxy-D-arabino-heptonate 7-phosphate <=> 3-Dehydroquinate + Orthophosphate (R03083, EC 4.2.3.4). Catalysed by shikimate kinase / 3-dehydroquinate synthase: E5843_04450.
3) 3-Dehydroquinate <=> 3-Dehydroshikimate. 3-Dehydroquinate <=> 3-Dehydroshikimate + H2O (R03084, EC 4.2.1.10). Catalysed by 3-dehydroquinate dehydratase II: aroQ (E5843_02645).
4) 3-Dehydroshikimate <=> Shikimate. Shikimate + NADP+ <=> 3-Dehydroshikimate + NADPH + H+ (R02413, EC 1.1.1.25). Catalysed by shikimate dehydrogenase: aroE (E5843_13865).
5) Shikimate <=> Shikimate 3-phosphate. ATP + Shikimate <=> ADP + Shikimate 3-phosphate (R02412, EC 2.7.1.71). Catalysed by shikimate kinase / 3-dehydroquinate synthase: E5843_04450.
6) Shikimate 3-phosphate <=> 5-O-(1-Carboxyvinyl)-3-phosphoshikimate. Phosphoenolpyruvate + Shikimate 3-phosphate <=> Orthophosphate + 5-O-(1-Carboxyvinyl)-3-phosphoshikimate (R03460, EC 2.5.1.19). Catalysed by 3-phosphoshikimate 1-carboxyvinyltransferase: aroA (E5843_07285).
7) 5-O-(1-Carboxyvinyl)-3-phosphoshikimate <=> Chorismate. 5-O-(1-Carboxyvinyl)-3-phosphoshikimate <=> Chorismate + Orthophosphate (R01714, EC 4.2.3.5). Catalysed by chorismate synthase: aroC (E5843_09435).

## Reaction sequence 18
1) D-Fructose 6-phosphate <=> D-Glucosamine 6-phosphate. L-Glutamine + D-Fructose 6-phosphate <=> L-Glutamate + D-Glucosamine 6-phosphate (R00768, EC 2.6.1.16). Catalysed by glutamine---fructose-6-phosphate transaminase (isomerizing): glmS (E5843_13100).
2) D-Glucosamine 6-phosphate <=> alpha-D-Glucosamine 1-phosphate. alpha-D-Glucosamine 1-phosphate <=> D-Glucosamine 6-phosphate (R02060, EC 5.4.2.10). Catalysed by phosphoglucosamine mutase: glmM (E5843_09390).
3) alpha-D-Glucosamine 1-phosphate <=> N-Acetyl-alpha-D-glucosamine 1-phosphate. Acetyl-CoA + alpha-D-Glucosamine 1-phosphate <=> CoA + N-Acetyl-alpha-D-glucosamine 1-phosphate (R05332, EC 2.3.1.157). Catalysed by bifunctional UDP-N-acetylglucosamine pyrophosphorylase / glucosamine-1-phosphate N-acetyltransferase: glmU (E5843_13175).
4) N-Acetyl-alpha-D-glucosamine 1-phosphate <=> UDP-N-acetyl-alpha-D-glucosamine. UTP + N-Acetyl-alpha-D-glucosamine 1-phosphate <=> Diphosphate + UDP-N-acetyl-alpha-D-glucosamine (R00416, EC 2.7.7.23). Catalysed by bifunctional UDP-N-acetylglucosamine pyrophosphorylase / glucosamine-1-phosphate N-acetyltransferase: glmU.
5) UDP-N-acetyl-alpha-D-glucosamine <=> UDP-N-acetyl-3-(1-carboxyvinyl)-D-glucosamine. Phosphoenolpyruvate + UDP-N-acetyl-alpha-D-glucosamine <=> UDP-N-acetyl-3-(1-carboxyvinyl)-D-glucosamine + Orthophosphate (R00660, EC 2.5.1.7). Catalysed by UDP-N-acetylglucosamine 1-carboxyvinyltransferase: murA (E5843_04625).
6) UDP-N-acetyl-3-(1-carboxyvinyl)-D-glucosamine <=> UDP-N-acetylmuramate. UDP-N-acetylmuramate + NAD+ <=> UDP-N-acetyl-3-(1-carboxyvinyl)-D-glucosamine + NADH + H+ (R03191, EC 1.3.1.98). Catalysed by UDP-N-acetylmuramate dehydrogenase: murB (E5843_08785). Alternatively: UDP-N-acetylmuramate + NADP+ <=> UDP-N-acetyl-3-(1-carboxyvinyl)-D-glucosamine + NADPH + H+ (R03192, EC 1.3.1.98). Catalysed by UDP-N-acetylmuramate dehydrogenase: murB.

## Reaction sequence 19
1) Chorismate <=> Anthranilate. Chorismate + Ammonia <=> Anthranilate + Pyruvate + H2O (R00985, EC 4.1.3.27). Catalysed by anthranilate synthase component I: E5843_03335; anthranilate synthase component II: E5843_03345. Alternatively: Chorismate + L-Glutamine <=> Anthranilate + Pyruvate + L-Glutamate (R00986, EC 4.1.3.27). Catalysed by anthranilate synthase component I: E5843_03335; anthranilate synthase component II: E5843_03345.
2) Anthranilate <=> N-(5-Phospho-D-ribosyl)anthranilate. N-(5-Phospho-D-ribosyl)anthranilate + Diphosphate <=> Anthranilate + 5-Phospho-alpha-D-ribose 1-diphosphate (R01073, EC 2.4.2.18). Catalysed by anthranilate phosphoribosyltransferase: trpD (E5843_03350).
3) N-(5-Phospho-D-ribosyl)anthranilate <=> 1-(2-Carboxyphenylamino)-1-deoxy-D-ribulose 5-phosphate (R03509, EC 5.3.1.24). Catalysed by phosphoribosylanthranilate isomerase: E5843_09410.
4) 1-(2-Carboxyphenylamino)-1-deoxy-D-ribulose 5-phosphate <=> Indoleglycerol phosphate. 1-(2-Carboxyphenylamino)-1-deoxy-D-ribulose 5-phosphate <=> Indoleglycerol phosphate + CO2 + H2O (R03508, EC 4.1.1.48). Catalysed by indole-3-glycerol phosphate synthase: trpC (E5843_03355).
5) Indoleglycerol phosphate <=> L-Tryptophan. L-Serine + Indoleglycerol phosphate <=> L-Tryptophan + D-Glyceraldehyde 3-phosphate + H2O (R02722, EC 4.2.1.20). Catalysed by tryptophan synthase alpha chain: E5843_09400; tryptophan synthase beta chain: trpB (E5843_09405).

## Reaction sequence 20
1) IMP <=> Xanthosine 5'-phosphate. IMP + NAD+ + H2O <=> Xanthosine 5'-phosphate + NADH + H+ (R01130, EC 1.1.1.205). Catalysed by IMP dehydrogenase: guaB (E5843_07495).
2) Xanthosine 5'-phosphate <=> GMP. ATP + Xanthosine 5'-phosphate + Ammonia <=> AMP + Diphosphate + GMP (R01230, EC 6.3.5.2). Catalysed by GMP synthase (glutamine-hydrolysing): guaA (E5843_07505), E5843_14240. Alternatively: ATP + Xanthosine 5'-phosphate + L-Glutamine + H2O <=> AMP + Diphosphate + GMP + L-Glutamate (R01231, EC 6.3.5.2). Catalysed by GMP synthase (glutamine-hydrolysing): guaA, E5843_14240.
3) GMP <=> GDP. ATP + GMP <=> ADP + GDP (R00332, EC 2.7.4.8). Catalysed by guanylate kinase: E5843_03995.
4) GDP <=> GTP. ATP + GDP <=> ADP + GTP (R00330, EC 2.7.4.6). Catalysed by nucleoside-diphosphate kinase: E5843_07440.

## Reaction sequence 21
1) UMP <=> UDP. ATP + UMP <=> ADP + UDP (R00158, EC 2.7.4.22). Catalysed by uridylate kinase: E5843_06195.
2) UDP <=> UTP. ATP + UDP <=> ADP + UTP (R00156, EC 2.7.4.6). Catalysed by nucleoside-diphosphate kinase: E5843_07440.
3) UTP <=> CTP. ATP + UTP + Ammonia <=> ADP + Orthophosphate + CTP (R00571, EC 6.3.4.2). Catalysed by CTP synthase: E5843_05180. Alternatively: ATP + UTP + L-Glutamine + H2O <=> ADP + Orthophosphate + CTP + L-Glutamate (R00573, EC 6.3.4.2). Catalysed by CTP synthase: E5843_05180.
4) CTP <=> CDP. ATP + CDP <=> ADP + CTP (R00570, EC 2.7.4.6). Catalysed by nucleoside-diphosphate kinase: E5843_07440.

## Reaction sequence 22
1) L-Tyrosine <=> 3-(4-Hydroxyphenyl)pyruvate. L-Tyrosine + 2-Oxoglutarate <=> 3-(4-Hydroxyphenyl)pyruvate + L-Glutamate (R00734, EC 2.6.1.57, 2.6.1.9). Catalysed by histidinol-phosphate aminotransferase: E5843_08525; aromatic-amino-acid transaminase: E5843_00525.
2) 3-(4-Hydroxyphenyl)pyruvate <=> Homogentisate. 3-(4-Hydroxyphenyl)pyruvate + Oxygen <=> Homogentisate + CO2 (R02521, EC 1.13.11.27). Catalysed by 4-hydroxyphenylpyruvate dioxygenase: hppD (E5843_03260).
3) Homogentisate <=> 4-Maleylacetoacetate. Homogentisate + Oxygen <=> 4-Maleylacetoacetate (R02519, EC 1.13.11.5). Catalysed by homogentisate 1,2-dioxygenase: E5843_03265.
4) 4-Maleylacetoacetate <=> 4-Fumarylacetoacetate (R03181, EC 5.2.1.2). Catalysed by maleylacetoacetate isomerase: maiA (E5843_03415).
5) 4-Fumarylacetoacetate <=> Acetoacetate + Fumarate. Acetoacetate + Fumarate <=> 4-Fumarylacetoacetate + H2O (R01364, EC 3.7.1.2). Catalysed by fumarylacetoacetate (FAA) hydrolase: E5843_03410.

## Reaction sequence 23
1) L-Histidine <=> Urocanate. L-Histidine <=> Urocanate + Ammonia (R01168, EC 4.3.1.3). Catalysed by histidine ammonia-lyase: E5843_08550.
2) Urocanate <=> 4-Imidazolone-5-propanoate. 4-Imidazolone-5-propanoate <=> Urocanate + H2O (R02914, EC 4.2.1.49). Catalysed by urocanate hydratase: E5843_11065.
3) 4-Imidazolone-5-propanoate <=> N-Formimino-L-glutamate. 4-Imidazolone-5-propanoate + H2O <=> N-Formimino-L-glutamate (R02288, EC 3.5.2.7). Catalysed by imidazolonepropionase: E5843_11125.
4) N-Formimino-L-glutamate <=> N-Formyl-L-glutamate. N-Formimino-L-glutamate + H2O <=> N-Formyl-L-glutamate + Ammonia (R02286, EC 3.5.3.13). Catalysed by formimidoylglutamate deiminase: E5843_11115.
5) N-Formyl-L-glutamate <=> L-Glutamate. N-Formyl-L-glutamate + H2O <=> Formate + L-Glutamate (R00525, EC 3.5.1.68). Catalysed by N-formylglutamate deformylase: hutG (E5843_05145).

## Reaction sequence 24
1) L-Valine <=> 3-Methyl-2-oxobutanoic acid. L-Valine + 2-Oxoglutarate <=> 3-Methyl-2-oxobutanoic acid + L-Glutamate (R01214, EC 2.6.1.42). Catalysed by branched-chain amino acid aminotransferase: E5843_03645.
2) 3-Methyl-2-oxobutanoic acid <=> 2-Dehydropantoate. 5,10-Methylenetetrahydrofolate + 3-Methyl-2-oxobutanoic acid + H2O <=> Tetrahydrofolate + 2-Dehydropantoate (R01226, EC 2.1.2.11). Catalysed by 3-methyl-2-oxobutanoate hydroxymethyltransferase: panB (E5843_09605).
3) 2-Dehydropantoate <=> (R)-Pantoate. (R)-Pantoate + NADP+ <=> 2-Dehydropantoate + NADPH + H+ (R02472, EC 1.1.1.169). Catalysed by 2-dehydropantoate 2-reductase: panE (E5843_00245).
4) New starting compound: L-Aspartate <=> beta-Alanine. L-Aspartate <=> beta-Alanine + CO2 (R00489, EC 4.1.1.11). Catalysed by aspartate 1-decarboxylase: E5843_09595.
5) (R)-Pantoate + beta-Alanine <=> Pantothenate. ATP + (R)-Pantoate + beta-Alanine <=> AMP + Diphosphate + Pantothenate (R02473, EC 6.3.2.1). Catalysed by pantoate--beta-alanine ligase: E5843_09600.

## Reaction sequence 25
1) Pimeloyl-[acyl-carrier protein] <=> 8-Amino-7-oxononanoate. Pimeloyl-[acyl-carrier protein] + L-Alanine <=> 8-Amino-7-oxononanoate + Acyl-carrier protein + CO2 (R10124, EC 2.3.1.47). Catalysed by 8-amino-7-oxononanoate synthase: bioF (E5843_00110).
2) New starting compound: Pimeloyl-CoA <=> 8-Amino-7-oxononanoate. Pimeloyl-CoA + L-Alanine <=> 8-Amino-7-oxononanoate + CoA + CO2 (R03210, EC 2.3.1.47). Catalysed by 8-amino-7-oxononanoate synthase: bioF.
3) 8-Amino-7-oxononanoate <=> 7,8-Diaminononanoate. S-Adenosyl-L-methionine + 8-Amino-7-oxononanoate <=> S-Adenosyl-4-methylthio-2-oxobutanoate + 7,8-Diaminononanoate (R03231, EC 2.6.1.62). Catalysed by adenosylmethionine---8-amino-7-oxononanoate aminotransferase: E5843_11945.
4) 7,8-Diaminononanoate <=> Dethiobiotin. ATP + 7,8-Diaminononanoate + CO2 <=> ADP + Orthophosphate + Dethiobiotin (R03182, EC 6.3.3.3). Catalysed by dethiobiotin synthetase: bioD (E5843_02715).
5) Dethiobiotin <=> Biotin. Dethiobiotin + Sulfur donor + 2 S-Adenosyl-L-methionine + 2 e- + 2 H+ <=> Biotin + 2 L-Methionine + 2 5'-Deoxyadenosine (R01078, EC 2.8.1.6). Catalysed by biotin synthase: bioB (E5843_00120).

## Reaction sequence 26
1) GTP <=> (8S)-3',8-Cyclo-7,8-dihydroguanosine 5'-triphosphate. GTP + S-Adenosyl-L-methionine + Reduced acceptor <=> (8S)-3',8-Cyclo-7,8-dihydroguanosine 5'-triphosphate + 5'-Deoxyadenosine + L-Methionine + Acceptor (R09394, EC 4.1.99.22). Catalysed by GTP 3',8-cyclase: moaA (E5843_10520).
2) (8S)-3',8-Cyclo-7,8-dihydroguanosine 5'-triphosphate <=> Precursor Z. (8S)-3',8-Cyclo-7,8-dihydroguanosine 5'-triphosphate + H2O <=> Precursor Z + Diphosphate (R11372, EC 4.6.1.17). Catalysed by cyclic pyranopterin monophosphate synthase: moaC (E5843_10515).
3) Precursor Z <=> Molybdopterin. Precursor Z + 2 Thiocarboxy-[sulfur-carrier protein] <=> Molybdopterin + 2 Sulfur-carrier protein (R09395, EC 2.8.1.12). Catalysed by molybdopterin synthase catalytic subunit: E5843_10505.
4) Molybdopterin <=> Adenylated molybdopterin. ATP + Molybdopterin <=> Diphosphate + Adenylated molybdopterin (R09726, EC 2.7.7.75). Catalysed by molybdopterin adenylyltransferase: moaB (E5843_11570).
5) Adenylated molybdopterin <=> Molybdoenzyme molybdenum cofactor. Adenylated molybdopterin + Molybdate <=> Molybdoenzyme molybdenum cofactor + AMP + H2O (R09735, EC 2.10.1.1). Catalysed by molybdopterin molybdotransferase: E5843_07470.

## Reaction sequence 27
1) IMP <=> N6-(1,2-Dicarboxyethyl)-AMP. GTP + IMP + L-Aspartate <=> GDP + Orthophosphate + N6-(1,2-Dicarboxyethyl)-AMP (R01135, EC 6.3.4.4). Catalysed by adenylosuccinate synthase: E5843_05310.
2) N6-(1,2-Dicarboxyethyl)-AMP <=> AMP. N6-(1,2-Dicarboxyethyl)-AMP <=> Fumarate + AMP (R01083, EC 4.3.2.2). Catalysed by adenylosuccinate lyase: purB.
3) AMP <=> ADP. ATP + AMP <=> 2 ADP (R00127, EC 2.7.4.3). Catalysed by adenylate kinase: E5843_03810.
4) ADP <=> ATP. ATP + NDP <=> ADP + Nucleoside triphosphate (R00331, EC 2.7.4.6). Catalysed by nucleoside-diphosphate kinase: E5843_07440.

## Reaction sequence 28
1) D-Ribulose 5-phosphate <=> D-Arabinose 5-phosphate. D-Arabinose 5-phosphate <=> D-Ribulose 5-phosphate (R01530, EC 5.3.1.13). Catalysed by arabinose-5-phosphate isomerase: E5843_04615.
2) D-Arabinose 5-phosphate <=> 3-Deoxy-D-manno-octulosonate 8-phosphate. 3-Deoxy-D-manno-octulosonate 8-phosphate + Orthophosphate <=> Phosphoenolpyruvate + D-Arabinose 5-phosphate + H2O (R03254, EC 2.5.1.55). Catalysed by 2-dehydro-3-deoxyphosphooctonate aldolase (KDO 8-P synthase): E5843_05185.
3) 3-Deoxy-D-manno-octulosonate 8-phosphate <=> 3-Deoxy-D-manno-octulosonate. 3-Deoxy-D-manno-octulosonate 8-phosphate + H2O <=> 3-Deoxy-D-manno-octulosonate + Orthophosphate (R03350, EC 3.1.3.45). Catalysed by 3-deoxy-D-manno-octulosonate 8-phosphate phosphatase (KDO 8-P phosphatase): E5843_04610.
4) 3-Deoxy-D-manno-octulosonate <=> CMP-3-deoxy-D-manno-octulosonate. CTP + 3-Deoxy-D-manno-octulosonate <=> Diphosphate + CMP-3-deoxy-D-manno-octulosonate (R03351, EC 2.7.7.38). Catalysed by 3-deoxy-manno-octulosonate cytidylyltransferase (CMP-KDO synthetase): kdsB (E5843_05875).

Name of this pathway: Metabolic pathways - Luteimonas yindakuii
KEGG pathway lus01100
